One subsystem of Streptococcus_thermophilus_CNRZ1066_SEED_model (yw595/SEED), a genome-scale metabolic model of Streptococcus thermophilus CNRZ1066: 3 reactions and 117 genes.

reaction | equation | compartment | EC | gene rule | PMID
Protein biosynthesis | → Protein biosynthesis | cytosol | - | (peg.1683 and peg.1800 and peg.1801 and peg.537 and peg.796 and peg.797 and peg.1167 and peg.1795 and peg.1797 and peg.882 and peg.883 and peg.1217 and peg.860 and peg.1748 and peg.331 and peg.93 and peg.1062 and peg.909 and peg.554 and peg.217 and peg.585 and peg.809 and peg.1546 and peg.1548 and peg.1549 and peg.1550 and peg.1836 and peg.1082 and peg.1857 and peg.593 and peg.595 and peg.855 and peg.1879 and peg.1325 and peg.1326 and peg.64 and peg.188 and peg.99 and peg.928 and peg.223 and peg.86 and peg.1176 and peg.1177 and peg.931 and peg.1574 and peg.1110 and peg.200 and peg.202 and peg.1120 and peg.943 and peg.1247 and peg.1469 and peg.1470 and peg.1554 and peg.1555 and peg.1556 and peg.1557 and peg.1558 and peg.1559 and peg.1560 and peg.1561 and peg.1562 and peg.1684 and peg.1685 and peg.1686 and peg.1687 and peg.1688 and peg.1689 and peg.1690 and peg.1691 and peg.1820 and peg.1692 and peg.1693 and peg.1694 and peg.1724 and peg.1725) or (peg.1683 and peg.1800 and peg.1801 and peg.537 and peg.796 and peg.797 and peg.1167 and peg.1795 and peg.1797 and peg.882 and peg.883 and peg.1217 and peg.860 and peg.1748 and peg.331 and peg.93 and peg.1062 and peg.909 and peg.1266 and peg.217 and peg.585 and peg.809 and peg.1546 and peg.1548 and peg.1549 and peg.1550 and peg.1836 and peg.1082 and peg.1857 and peg.593 and peg.595 and peg.855 and peg.1879 and peg.1325 and peg.1326 and peg.64 and peg.188 and peg.99 and peg.928 and peg.223 and peg.86 and peg.1176 and peg.1177 and peg.931 and peg.1574 and peg.1110 and peg.200 and peg.202 and peg.1120 and peg.943 and peg.1247 and peg.1469 and peg.1470 and peg.1554 and peg.1555 and peg.1556 and peg.1557 and peg.1558 and peg.1559 and peg.1560 and peg.1561 and peg.1562 and peg.1684 and peg.1685 and peg.1686 and peg.1687 and peg.1688 and peg.1689 and peg.1690 and peg.1691 and peg.1820 and peg.1692 and peg.1693 and peg.1694 and peg.1724 and peg.1725) or (peg.1683 and peg.1800 and peg.1801 and peg.537 and peg.796 and peg.797 and peg.1167 and peg.1795 and peg.1797 and peg.882 and peg.883 and peg.1217 and peg.860 and peg.1748 and peg.331 and peg.93 and peg.1062 and peg.909 and peg.554 and peg.217 and peg.585 and peg.809 and peg.1546 and peg.1548 and peg.1549 and peg.1550 and peg.1836 and peg.1082 and peg.1857 and peg.593 and peg.595 and peg.855 and peg.1879 and peg.1325 and peg.1326 and peg.64 and peg.188 and peg.99 and peg.928 and peg.223 and peg.248 and peg.1176 and peg.1177 and peg.931 and peg.1574 and peg.1110 and peg.200 and peg.202 and peg.1120 and peg.943 and peg.1247 and peg.1469 and peg.1470 and peg.1554 and peg.1555 and peg.1556 and peg.1557 and peg.1558 and peg.1559 and peg.1560 and peg.1561 and peg.1562 and peg.1684 and peg.1685 and peg.1686 and peg.1687 and peg.1688 and peg.1689 and peg.1690 and peg.1691 and peg.1820 and peg.1692 and peg.1693 and peg.1694 and peg.1724 and peg.1725) or (peg.1683 and peg.1800 and peg.1801 and peg.537 and peg.796 and peg.797 and peg.1167 and peg.1795 and peg.1797 and peg.882 and peg.883 and peg.1217 and peg.860 and peg.1748 and peg.331 and peg.93 and peg.1062 and peg.909 and peg.1266 and peg.217 and peg.585 and peg.809 and peg.1546 and peg.1548 and peg.1549 and peg.1550 and peg.1836 and peg.1082 and peg.1857 and peg.593 and peg.595 and peg.855 and peg.1879 and peg.1325 and peg.1326 and peg.64 and peg.188 and peg.99 and peg.928 and peg.223 and peg.248 and peg.1176 and peg.1177 and peg.931 and peg.1574 and peg.1110 and peg.200 and peg.202 and peg.1120 and peg.943 and peg.1247 and peg.1469 and peg.1470 and peg.1554 and peg.1555 and peg.1556 and peg.1557 and peg.1558 and peg.1559 and peg.1560 and peg.1561 and peg.1562 and peg.1684 and peg.1685 and peg.1686 and peg.1687 and peg.1688 and peg.1689 and peg.1690 and peg.1691 and peg.1820 and peg.1692 and peg.1693 and peg.1694 and peg.1724 and peg.1725) or (peg.1683 and peg.1800 and peg.1801 and peg.537 and peg.796 and peg.797 and peg.1167 and peg.1795 and peg.1797 and peg.882 and peg.883 and peg.1217 and peg.860 and peg.1748 and peg.331 and peg.93 and peg.1062 and peg.909 and peg.554 and peg.217 and peg.585 and peg.809 and peg.1546 and peg.1548 and peg.1549 and peg.1550 and peg.1836 and peg.1082 and peg.1857 and peg.593 and peg.595 and peg.855 and peg.1879 and peg.1325 and peg.1326 and peg.64 and peg.188 and peg.99 and peg.928 and peg.223 and peg.68 and peg.69 and peg.1176 and peg.1177 and peg.931 and peg.1574 and peg.1110 and peg.200 and peg.202 and peg.1120 and peg.943 and peg.1247 and peg.1469 and peg.1470 and peg.1554 and peg.1555 and peg.1556 and peg.1557 and peg.1558 and peg.1559 and peg.1560 and peg.1561 and peg.1562 and peg.1684 and peg.1685 and peg.1686 and peg.1687 and peg.1688 and peg.1689 and peg.1690 and peg.1691 and peg.1820 and peg.1692 and peg.1693 and peg.1694 and peg.1724 and peg.1725) or (peg.1683 and peg.1800 and peg.1801 and peg.537 and peg.796 and peg.797 and peg.1167 and peg.1795 and peg.1797 and peg.882 and peg.883 and peg.1217 and peg.860 and peg.1748 and peg.331 and peg.93 and peg.1062 and peg.909 and peg.1266 and peg.217 and peg.585 and peg.809 and peg.1546 and peg.1548 and peg.1549 and peg.1550 and peg.1836 and peg.1082 and peg.1857 and peg.593 and peg.595 and peg.855 and peg.1879 and peg.1325 and peg.1326 and peg.64 and peg.188 and peg.99 and peg.928 and peg.223 and peg.68 and peg.69 and peg.1176 and peg.1177 and peg.931 and peg.1574 and peg.1110 and peg.200 and peg.202 and peg.1120 and peg.943 and peg.1247 and peg.1469 and peg.1470 and peg.1554 and peg.1555 and peg.1556 and peg.1557 and peg.1558 and peg.1559 and peg.1560 and peg.1561 and peg.1562 and peg.1684 and peg.1685 and peg.1686 and peg.1687 and peg.1688 and peg.1689 and peg.1690 and peg.1691 and peg.1820 and peg.1692 and peg.1693 and peg.1694 and peg.1724 and peg.1725) | -
DNA replication | → DNA replication | cytosol | - | (peg.1035 and peg.957 and peg.1883 and peg.1884 and peg.586 and peg.201 and peg.850 and peg.726 and peg.727 and peg.1897 and peg.360 and peg.1364 and peg.208 and peg.209 and peg.234 and peg.1117 and peg.1253 and peg.19 and peg.908 and peg.1074 and peg.1798 and peg.594) or (peg.1035 and peg.1229 and peg.1883 and peg.1884 and peg.586 and peg.201 and peg.850 and peg.726 and peg.727 and peg.1897 and peg.360 and peg.1364 and peg.208 and peg.209 and peg.234 and peg.1117 and peg.1253 and peg.19 and peg.908 and peg.1074 and peg.1798 and peg.594) or (peg.1035 and peg.1540 and peg.1883 and peg.1884 and peg.586 and peg.201 and peg.850 and peg.726 and peg.727 and peg.1897 and peg.360 and peg.1364 and peg.208 and peg.209 and peg.234 and peg.1117 and peg.1253 and peg.19 and peg.908 and peg.1074 and peg.1798 and peg.594) | -
RNA transcription | → RNA transcription | cytosol | - | peg.907 and peg.1263 and peg.1264 and peg.205 and peg.576 and peg.1009 and peg.1111 and peg.1799 and peg.1186 and peg.1732 and peg.925 and peg.1547 and peg.731 | -

Genes: peg.1683, peg.1800, peg.1801, peg.537, peg.796, peg.797, peg.1167, peg.1795, peg.1797, peg.882, peg.883, peg.1217, peg.860, peg.1748, peg.331, peg.93, peg.1062, peg.909, peg.554, peg.217, peg.585, peg.809, peg.1546, peg.1548, peg.1549, peg.1550, peg.1836, peg.1082, peg.1857, peg.593, peg.595, peg.855, peg.1879, peg.1325, peg.1326, peg.64, peg.188, peg.99, peg.928, peg.223, peg.86, peg.1176, peg.1177, peg.931, peg.1574, peg.1110, peg.200, peg.202, peg.1120, peg.943, peg.1247, peg.1469, peg.1470, peg.1554, peg.1555, peg.1556, peg.1557, peg.1558, peg.1559, peg.1560, peg.1561, peg.1562, peg.1684, peg.1685, peg.1686, peg.1687, peg.1688, peg.1689, peg.1690, peg.1691, peg.1820, peg.1692, peg.1693, peg.1694, peg.1724, peg.1725, peg.1266, peg.248, peg.68, peg.69, peg.1035, peg.957, peg.1883, peg.1884, peg.586, peg.201, peg.850, peg.726, peg.727, peg.1897, peg.360, peg.1364, peg.208, peg.209, peg.234, peg.1117, peg.1253, peg.19, peg.908, peg.1074, peg.1798, peg.594, peg.1229, peg.1540, peg.907, peg.1263, peg.1264, peg.205, peg.576, peg.1009, peg.1111, peg.1799, peg.1186, peg.1732, peg.925, peg.1547, peg.731

Subsystem: Macromolecule biosynthesis